One subsystem of Gut microbiome atlas model msp_0168, a genome-scale metabolic model of Firmicutes bacterium CAG:194 (metagenomic species pangenome msp_0168): 16 reactions.
The model file names no subsystems; reactions are grouped by the subsystem or pathway that their identifiers have in BiGG, VMH, KEGG or MetaCyc, so a group may be only a fragment of its pathway.

1. sn-Glycero-3-phosphocholine glycerophosphohydrolase, EC 3.1.4.2, 3.1.4.46
   H2O + Glycerophosphocholine -> Glycerol-3-phosphate + Choline  (cytosol)

2. sn-Glycerol-3-phosphate:(acceptor) 2-oxidoreductase, EC 1.1.99.5
   FAD + Glycerol-3-phosphate <-> Glycerone-phosphate + FADH2  (cytosol)

3. sn-Glycerol-3-phosphate:NAD+ 2-oxidoreductase, EC 1.1.1.8, 1.1.1.94, 1.1.1.261
   NADH + H+ + Glycerone-phosphate -> NAD + Glycerol-3-phosphate  (cytosol)

4. CTP:sn-glycerol-3-phosphate cytidylyltransferase, EC 2.7.7.39
   CTP + Glycerol-3-phosphate <-> PPi + CDPglycerol  (cytosol)

5. CDPdiacylglycerol:sn-glycerol-3-phosphate 3-phosphatidyltransferase, EC 2.7.8.5
   Glycerol-3-phosphate + CDP-diacylglycerol -> CMP + Phosphatidylglycerophosphate  (cytosol)

6. sn-Glycerol-3-phosphate:NADP+ 2-oxidoreductase, EC 1.1.1.261, 1.1.1.94
   NADPH + H+ + Glycerone-phosphate -> NADP + Glycerol-3-phosphate  (cytosol)

7. Acyl-CoA:glycerone-phosphate O-acyltransferase, EC 2.3.1.42
   Glycerone-phosphate + Acyl-CoA -> CoA + Acylglycerone phosphate  (cytosol)

8. sn-Glycero-3-phosphoethanolamine glycerophosphohydrolase, EC 3.1.4.2, 3.1.4.46
   H2O + Glycerophosphoethanolamine -> Glycerol-3-phosphate + Aminoethanol  (cytosol)

9. CTP:choline-phosphate cytidylyltransferase, EC 2.7.7.15
   CTP + Phosphocholine <-> PPi + CDPcholine  (cytosol)

10. CTP:phosphatidate cytidyltransferase, EC 2.7.7.41
   CTP + 1,2-diacyl-sn-glycerol 3-phosphate <-> PPi + CDP-diacylglycerol  (cytosol)

11. rxn06081, EC 2.7.8.-
   CDP-diacylglycerol + Phosphatidylglycerol -> CMP + Cardiolipin  (cytosol)

12. cardiolipin synthase, EC 2.7.8.-
   2 Phosphatidylglycerol <-> Glycerol + Cardiolipin  (cytosol)

13. Phsophatidyl-L-serine carboxy-lyase, EC 4.1.1.65
   H+ + ps_BS -> CO2 + Phosphatidylethanolamine  (cytosol)

14. S-Adenosyl-L-methionine:phosphatidylethanolamine N-methyltransferase, EC 2.1.1.17
   S-Adenosyl-L-methionine + Phosphatidylethanolamine -> S-Adenosyl-homocysteine + H+ + Phosphatidyl-N-methylethanolamine  (cytosol)

15. S-Adenosyl-L-methionine:phosphatidyl-N-methylethanolamine, EC 2.1.1.71
   S-Adenosyl-homocysteine + H+ + Lecithin -> S-Adenosyl-L-methionine + Phosphatidyl-N-dimethylethanolamine  (cytosol)

16. S-Adenosyl-L-methionine:phosphatidyl-N-methylethanolamine, EC 2.1.1.71
   S-Adenosyl-L-methionine + Phosphatidyl-N-methylethanolamine <-> S-Adenosyl-homocysteine + Phosphatidyl-N-dimethylethanolamine  (cytosol)

Subsystem: Glycerophospholipid metabolism